One subsystem of EMBL GEMs Corynebacterium matruchotii ATCC 14266, a genome-scale metabolic model of Corynebacterium matruchotii ATCC 14266: 12 reactions and 12 genes.
The model file names no subsystems; reactions are grouped by the subsystem or pathway that their identifiers have in BiGG, VMH, KEGG or MetaCyc, so a group may be only a fragment of its pathway.

reaction | equation | compartment | EC | gene rule | PMID
Homoserine O trans acetylase | Acetyl-CoA + L-Homoserine <-> Coenzyme A + O Acetyl L homoserine | cytosol | 2.3.1.31 | metX or WP_005526232.1 | -
Metb1 | L-Cysteine + O Acetyl L homoserine -> Acetate + L-Cystathionine + H+ | cytosol | 2.5.1.48 | - | -
Cystathionine b-lyase | L-Cystathionine + H2O -> L-Homocysteine + Ammonium + Pyruvate | cytosol | 4.4.1.8 | HMPREF0299_RS02000 or HMPREF0299_RS08350 | -
Adenosylhomocysteinase | S-Adenosyl-L-homocysteine + H2O <-> Adenosine + L-Homocysteine | cytosol | 3.3.1.1 | ahcY | -
Homocysteine S-methyltransferase | S-Adenosyl-L-methionine + L-Homocysteine -> S-Adenosyl-L-homocysteine + H+ + L-Methionine | cytosol | 2.1.1.10 | HMPREF0299_RS12760 | -
S-adenosylhomocysteine nucleosidase | S-Adenosyl-L-homocysteine + H2O -> Adenine + S-Ribosyl-L-homocysteine | cytosol | 3.2.2.9 | HMPREF0299_RS03780 | -
Methionine adenosyltransferase | ATP + H2O + L-Methionine -> S-Adenosyl-L-methionine + Phosphate + Diphosphate | cytosol | 2.5.1.6 | metK | -
Methionine oxidation (spontaneous) | Hydrogen peroxide + L-Methionine -> H2O + L-Methionine Sulfoxide | cytosol | - | none (spontaneous) | -
L-methionine-S-oxide reductase | L-Methionine Sulfoxide + Reduced thioredoxin -> H2O + L-Methionine + Oxidized thioredoxin | cytosol | 1.8.4.14 | WP_005524936.1 and trxA | -
Methionine oxidation 2 (spontaneous) | Hydrogen peroxide + L-Methionine -> H2O + L-methionine-R-sulfoxide | cytosol | - | none (spontaneous) | -
L-methionine-R-sulfoxide reductase | L-methionine-R-sulfoxide + Reduced thioredoxin -> H2O + L-Methionine + Oxidized thioredoxin | cytosol | 1.8.4.14 | msrB | -
Methionine synthase | 5-Methyltetrahydrofolate + L-Homocysteine -> H+ + L-Methionine + 5,6,7,8-Tetrahydrofolate | cytosol | 2.1.1.13 | metH | -

Genes: ahcY, HMPREF0299_RS03780, HMPREF0299_RS02000, HMPREF0299_RS08350, HMPREF0299_RS12760, metX, WP_005526232.1, metK, metH, WP_005524936.1, trxA, msrB

Subsystem: Methionine Metabolism